rk_E_siliculosus (natJimenez/eukaryo_methods): Nitrogen metabolism
Organism: an organism or community that the file does not name
10 reactions and 10 genes.
The model file names no subsystems; reactions are grouped by the subsystem or pathway that their identifiers have in BiGG, VMH, KEGG or MetaCyc, so a group may be only a fragment of its pathway.

1. ethylnitronate:oxygen 2-oxidoreductase (nitrite-forming) (MNXR191418), EC 1.13.12.16
   Oxygen + Reduced FMN + Ethylnitronate => H2O + FMN + Acetaldehyde + Nitrite  (system)
   Genes: CBJ31565.1
   Note: Included by getKEGGModelForOrganism (using HMMs)

2. ammonia:NAD+ oxidoreductase (MNXR102062), EC 1.7.1.4, 1.7.1.15
   2 H2O + 3 NAD+ + Ammonia <=> 3 NADH + 3 H+ + Nitrite  (system)
   Genes: CBJ31380.1
   Note: Included by getKEGGModelForOrganism (using HMMs)

3. ammonia:NADP+ oxidoreductase (MNXR102063), EC 1.7.1.4
   2 H2O + 3 NADP+ + Ammonia <=> 3 NADPH + 3 H+ + Nitrite  (system)
   Genes: CBJ31380.1
   Note: Included by getKEGGModelForOrganism (using HMMs)

4. Ammonia:ferredoxin oxidoreductase (MNXR101983), EC 1.7.7.1
   2 H2O + Ammonia + 6 Oxidized ferredoxin <=> 6 H+ + Nitrite + 6 Reduced ferredoxin  (system)
   Genes: CBJ25514.1
   Note: Included by getKEGGModelForOrganism (using HMMs)

5. nitrite:NAD+ oxidoreductase; (MNXR145781), EC 1.7.1.1, 1.7.1.2
   H2O + NAD+ + Nitrite <=> NADH + H+ + Nitrate  (system)
   Genes: CBJ30200.1 or CBN78746.1
   Note: Included by getKEGGModelForOrganism (using HMMs)

6. nitrite:NADP+ oxidoreductase; (MNXR147055), EC 1.7.1.2, 1.7.1.3
   H2O + NADP+ + Nitrite <=> NADPH + H+ + Nitrate  (system)
   Genes: CBJ30200.1 or CBN78746.1
   Note: Included by getKEGGModelForOrganism (using HMMs)

7. carbonate hydro-lyase (carbon-dioxide-forming); (MNXR138493), EC 4.2.1.1
   Carbonic acid <=> H2O + CO2  (system)
   Genes: CBN77745.1 or CBN79693.1
   Note: Included by getKEGGModelForOrganism (using HMMs)

8. ATP:carbamate phosphotransferase (MNXR106966), EC 2.7.2.2, 6.3.5.5
   ATP + Carbamate <=> ADP + Carbamoyl phosphate  (system)
   Genes: CBJ48729.1 or CBN78778.1 or CBJ30744.1
   Note: Included by getKEGGModelForOrganism (using HMMs)

9. carbonate hydro-lyase (carbon-dioxide-forming) (MNXR138493~), EC 4.2.1.1
   H+ + HCO3- <=> H2O + CO2  (system)
   Genes: CBN77745.1 or CBN79693.1
   Note: Included by getKEGGModelForOrganism (using HMMs)

10. MNXR96481, EC 3.5.1.110, 4.2.1.104
   Carbamate <=> CO2 + Ammonia  (system)
   Note: Included by getKEGGModelForOrganism (using HMMs). Spontaneous reaction